One subsystem of 2016_01_11_model (marichards/methanococcus), a genome-scale metabolic model of an organism or community that the file does not name: 6 reactions and 4 genes.

reaction | equation | compartment | EC | gene rule | PMID
Acetyl-CoA:D-glucosamine-1-phosphate N-acetyltransferase | D-Glucosamine1-phosphate + Acetyl-CoA -> H+ + N-Acetyl-D-glucosamine1-phosphate + CoA | cytosol | 2.3.1.157, 2.3.1.4 | mmp1076 and mmp1076 | -
UTP:N-acetyl-alpha-D-glucosamine-1-phosphate uridylyltransferase | N-Acetyl-D-glucosamine1-phosphate + UTP <-> PPi + UDP-N-acetylglucosamine | cytosol | 2.7.7.23 | mmp1076 and mmp1076 | -
UDP-N-acetylglucosamine-N-acetylmuramyl-(pentapeptide)pyrophosphoryl-undecaprenol N-acetylglucosamine transferase | UDP-N-acetylglucosamine + Undecaprenyl-diphospho-N-acetylmuramoyl-L-alanyl-D-glutamyl-meso-2-6-diaminopimeloyl-D-alanyl-D-alanine -> UDP + Undecaprenyl-diphospho-N-acetylmuramoyl--N-acetylglucosamine-L-ala-D-glu-meso-2-6-diaminopimeloyl-D-ala-D-ala | cytosol | 2.4.1.227 | mmp0403 | -
Undecaprenyl-diphospho-N-acetylmuramoyl-(N-acetylglucosamine)- | ATP + NH3 + Undecaprenyl-diphospho-N-acetylmuramoyl--N-acetylglucosamine-L-ala-D-glu-meso-2-6-diaminopimeloyl-D-ala-D-ala -> H+ + Phosphate + ADP + Undecaprenyl-diphospho-N-acetylmuramoyl-(N-acetylglucosamine)-L-alanyl-D-glutaminyl-meso-2,6-diaminopimeloyl-D-alanyl-D-alanine | cytosol | 6.3.1.2 | mmp1206 | -
Undecaprenyl-diphospho-N-acetylmuramoyl-(N-acetylglucosamine)- | ATP + NH3 + Undecaprenyl-diphospho-N-acetylmuramoyl-(N-acetylglucosamine)-L-alanyl-gamma-D-glutamyl-L-lysyl-D-alanyl-D-alanine -> H+ + Phosphate + ADP + Undecaprenyl-diphospho-N-acetylmuramoyl-(N-acetylglucosamine)-L-alanyl-D-isoglutaminyl-L-lysyl-D-alanyl-D-alanine | cytosol | 6.3.1.2 | mmp1206 | -
UDPMurAc(oyl-L-Ala-D-gamma-Glu-L-Lys-D-Ala-D-Ala):undecaprenyl- | Undecaprenylphosphate + UDP-N-acetylmuramoyl-L-alanyl-D-glutamyl-6-carboxy-L-lysyl-D-alanyl- D-alanine -> UMP + Undecaprenyl-diphospho-N-acetylmuramoyl-L-alanyl-D-glutamyl-meso-2-6-diaminopimeloyl-D-alanyl-D-alanine | cytosol | 2.7.8.13 | mmp1423 | -

Subsystem: Peptidoglycan Biosynthesis